Arginine and Proline Metabolism in Holdemania filiformis
Subsystem of Holdemania_filiformis_VPI_J1_31B_1_DSM_12042 (opencobra/cobratoolbox), a genome-scale metabolic model of Holdemania filiformis. It holds 5 reactions and 9 genes.

1. L-erythro-4-Hydroxyglutamate:2-oxoglutarate aminotransferase, EC 2.6.1.23
   2-Oxoglutarate + erythro-4-hydroxy-L-glutamate(1-) → L-glutamate(1-) + 4-hydroxy-2-oxoglutarate(2-)  (cytosol)
   Genes: (545696.5.peg.2195 and 545696.5.peg.2196) or 545696.5.peg.2457 or 545696.5.peg.472 or 545696.5.peg.694

2. 2-dehydro-3-deoxy-phosphogluconate aldolase, EC 4.1.3.16, 4.1.3.42
   4-hydroxy-2-oxoglutarate(2-) ⇌ pyruvate + glyoxylate  (cytosol)
   Genes: 545696.5.peg.90

3. methylthioadenosine nucleosidase, EC 3.2.2.16, 3.2.2.9
   Water + 5-Methylthioadenosine → Adenine + 5-Methylthio-D-ribose  (cytosol)
   Genes: 545696.5.peg.2671 or 545696.5.peg.3008

4. L-ProlineNADP+ 5-oxidoreductase
   Nicotinamide adenine dinucleotide phosphate + L-proline ⇌ 2 proton + Nicotinamide adenine dinucleotide phosphate - reduced + 1-Pyrroline-5-carboxylate  (cytosol)
   Genes: 545696.5.peg.1015

5. L-ProlineNAD+ 5-oxidoreductase, EC 1.5.1.2, 1.5.99.8
   Nicotinamide adenine dinucleotide + L-proline → 2 proton + Nicotinamide adenine dinucleotide - reduced + 1-Pyrroline-5-carboxylate  (cytosol)
   Genes: 545696.5.peg.1015